Cardiolipin Biosynthesis CL(i-14:0/i-17:0/i-15:0/a-13:0)[rac] (PW477298)

Organism: Homo sapiens
Category: Metabolic

Reactions among these elements
1. Dihydroxyacetone phosphate + NADH => Glycerol 3-phosphate + NAD; catalysed by Glycerol-3-phosphate dehydrogenase [NAD(+)], cytoplasmic (GPD1)
2. Isotetradecanoyl-CoA + Glycerol 3-phosphate => Coenzyme A + LysoPA(i-14:0/0:0); catalysed by Glycerol-3-phosphate acyltransferase (GPAM)
3. LysoPA(i-14:0/0:0) + Isoheptadecanoyl-CoA => PA(i-14:0/i-17:0) + Coenzyme A; catalysed by 1-Acyl-sn-glycerol-3-phosphate acyltransferase epsilon (AGPAT5)
4. Cytidine triphosphate + PA(i-14:0/i-17:0) => Pyrophosphate + CDP-DG(i-14:0/i-17:0); catalysed by Phosphatidate cytidylyltransferase 2 (CDS2)
5. CDP-DG(i-14:0/i-17:0) + Glycerol 3-phosphate => PGP(i-14:0/i-17:0) + Cytidine monophosphate; catalysed by CDP-diacylglycerol--glycerol-3-phosphate 3-phosphatidyltransferase, mitochondrial (PGS1)

Proteins
Glycerol-3-phosphate dehydrogenase [NAD(+)], cytoplasmic (GPD1, P21695); 1-Acyl-sn-glycerol-3-phosphate acyltransferase epsilon (AGPAT5, Q9NUQ2); Phosphatidate cytidylyltransferase 2 (CDS2, O95674); CDP-diacylglycerol--glycerol-3-phosphate 3-phosphatidyltransferase, mitochondrial (PGS1, Q32NB8); Phosphatidylglycerophosphatase and protein-tyrosine phosphatase 1 (PTPMT1, Q8WUK0); Cardiolipin synthase (CRLS1, Q9UJA2); Glycerol-3-phosphate acyltransferase

Genes in the diagram
GPAM

Metabolites
CDP-DG(i-14:0/i-17:0); CDP-DG(i-15:0/a-13:0); Coenzyme A; Cytidine monophosphate; Cytidine triphosphate; Dihydroxyacetone phosphate; Glycerol 3-phosphate; Hydrogen Ion; Isoheptadecanoyl-CoA; Isotetradecanoyl-CoA; LysoPA(i-14:0/0:0); NAD; NADH; PA(i-14:0/i-17:0); PG(16:0/16:0); PGP(i-14:0/i-17:0); Phosphate; Pyrophosphate; Water

Description
Cardiolipin (CL) is an important component of the inner mitochondrial membrane where it constitutes about 20% of the total lipid composition. It is essential for the optimal function of numerous enzymes that are involved in mitochondrial energy metabolism (Wikipedia). Cardiolipin biosynthesis occurs mainly in the mitochondria, but there also exists an alternative synthesis route for CDP-diacylglycerol that takes place in the endoplasmic reticulum. This second route may supplement this pathway. All membrane-localized enzymes are coloured dark green in the image. First, dihydroxyacetone phosphate (or glycerone phosphate) from glycolysis is used by the cytosolic enzyme glycerol-3-phosphate dehydrogenase [NAD(+)] to synthesize sn-glycerol 3-phosphate. Second, the mitochondrial outer membrane enzyme glycerol-3-phosphate acyltransferase esterifies an acyl-group to the sn-1 position of sn-glycerol 3-phosphate to form 1-acyl-sn-glycerol 3-phosphate (lysophosphatidic acid or LPA). Third, the enzyme 1-acyl-sn-glycerol-3-phosphate acyltransferase converts LPA into phosphatidic acid (PA or 1,2-diacyl-sn-glycerol 3-phosphate) by esterifying an acyl-group to the sn-2 position of the glycerol backbone. PA is then transferred to the inner mitochondrial membrane to continue cardiolipin synthesis. Fourth, magnesium-dependent phosphatidate cytidylyltransferase catalyzes the conversion of PA into CDP-diacylglycerol. Fifth, CDP-diacylglycerol--glycerol-3-phosphate 3-phosphatidyltransferase synthesizes phosphatidylglycerophosphate (PGP). Sixth, phosphatidylglycerophosphatase and protein-tyrosine phosphatase dephosphorylates PGP to form phosphatidylglycerol (PG). Last, cardiolipin synthase catalyzes the synthesis of cardiolipin by transferring a phosphatidyl group from a second CDP-diacylglycerol to PG. It requires a divalent metal cation cofactor.

References
PMID 16678169, PMID 21173190, PMID 22409430, PMID 16460752